One subsystem of Path2Models BMID000000140861, a genome-scale metabolic model of Synechocystis sp. PCC 6803 substr. GT-I: 29 reactions and 16 genes.
The model assigns no subsystems; reactions are grouped by the KEGG pathway of their KEGG reaction, so a group may be only a fragment of its pathway. Arrows are two-way because the pipeline did not curate directions.

1. R07858
   Isorenieratene <-> beta-Isorenieratene  (intracellular)
   Genes: SYNGTI_1358

2. R07857
   all-trans-beta-carotene <-> beta-Isorenieratene  (intracellular)
   Genes: SYNGTI_1358

3. R07554, EC 1.14.13.-
   (2'S)-Deoxymyxol 2'-(2,4-di-O-methyl-alpha-L-fucoside) <-> myxol-2'-dimethyl-fucoside  (intracellular)
   Genes: SYNGTI_0894

4. R07556, EC 1.14.13.-
   (2'S)-Deoxymyxol 2'-alpha-L-fucoside <-> myxol-2' fucoside  (intracellular)
   Genes: SYNGTI_0894

5. R07563
   canthaxanthin <-> echinenone  (intracellular)
   Genes: SYNGTI_2598

6. R05345
   all-trans-beta-carotene <-> echinenone  (intracellular)
   Genes: SYNGTI_2598

7. echinenone,NADH:oxygen 3'-oxidoreductase, EC 1.14.13.129
   H2O + 3'-hydroxyechinenone + NAD(+) <-> H(+) + NADH(2-) + echinenone + dioxygen  (intracellular)
   Genes: SYNGTI_0894

8. beta-carotene,NADH:oxygen 3-oxidoreductase, EC 1.14.13.129
   beta-cryptoxanthin + H2O + NAD(+) <-> H(+) + NADH(2-) + dioxygen + all-trans-beta-carotene  (intracellular)
   Genes: SYNGTI_0894 or MetaCyc_GJOT_903_MONOMER

9. carotenoid beta-end group lyase (decyclizing), EC 5.5.1.19
   all-trans-beta-carotene <-> gamma-carotene  (intracellular)
   Genes: SYNGTI_1983 or SYNGTI_2801

10. R07541
   gamma-carotene <-> Chlorobactene  (intracellular)
   Genes: SYNGTI_1358

11. carotenoid beta-end group lyase (decyclizing), EC 5.5.1.19
   lycopene <-> gamma-carotene  (intracellular)
   Genes: SYNGTI_1983 or SYNGTI_2801

12. beta-cryptoxanthin,NADH:oxygen 3'-oxidoreductase, EC 1.14.13.129
   H2O + zeaxanthin + NAD(+) <-> H(+) + NADH(2-) + beta-cryptoxanthin + dioxygen  (intracellular)
   Genes: SYNGTI_0894

13. alpha-carotene,NADH:oxygen 3-oxidoreductase, EC 1.14.13.129
   H2O + NAD(+) + zeinoxanthin <-> H(+) + NADH(2-) + alpha-carotene + dioxygen  (intracellular)
   Genes: SYNGTI_0894

14. Neurosporene, hydrogen-donor:oxygen oxidoreductase, EC 1.3.5.6, 1.3.99.26, 1.3.99.30, 1.3.99.31
   2 H2O + lycopene + an oxidized electron acceptor <-> AH2 + dioxygen + neurosporene  (intracellular)
   Genes: SYNGTI_1826

15. zeta-Carotene, hydrogen-donor:oxygen oxidoreductase, EC 1.3.5.6, 1.3.99.26, 1.3.99.28, 1.3.99.30, 1.3.99.31
   2 H2O + an oxidized electron acceptor + neurosporene <-> all-trans-zeta-carotene + AH2 + dioxygen  (intracellular)
   Genes: SYNGTI_1826

16. 15-cis-phytoene:acceptor oxidoreductase, EC 1.3.5.5, 1.3.99.-, 1.3.99.28, 1.3.99.29, 1.3.99.30, 1.3.99.31
   all-trans-zeta-carotene + AH2 <-> all-trans-phytofluene + an oxidized electron acceptor  (intracellular)
   Genes: SYNGTI_1271 or MetaCyc_GJOT_2644_MONOMER

17. 15-cis-phytoene:plastoquinone oxidoreductase, EC 1.3.5.5
   all-trans-phytofluene + AH2 <-> all-trans-phytoene + an oxidized electron acceptor  (intracellular)
   Genes: SYNGTI_1271

18. prephytoene diphosphate:geranylgeranyl-diphosphate geranylgeranyltransferase, EC 2.5.1.32, 2.5.1.99
   diphosphate(3-) + all-trans-phytoene <-> (1R,2R,3R)-prephytoene diphosphate  (intracellular)
   Genes: SYNGTI_1272 or MetaCyc_GJOT_1287_MONOMER

19. prephytoene diphosphate:geranylgeranyl-diphosphate geranylgeranyltransferase, EC 2.5.1.32
   diphosphate(3-) + 15-cis-phytoene <-> (1R,2R,3R)-prephytoene diphosphate  (intracellular)
   Genes: SYNGTI_1272 or MetaCyc_GJOT_1287_MONOMER

20. Geranylgeranyl-diphosphate:geranylgeranyl-diphosphate geranylgeranyltransferase, EC 2.5.1.32, 2.5.1.99
   2 Geranylgeranyl diphosphate <-> diphosphate(3-) + (1R,2R,3R)-prephytoene diphosphate  (intracellular)
   Genes: SYNGTI_1272

21. farnesyl-diphosphate:farnesyl-diphosphate farnesyltransferase, EC 2.5.1.-, 2.5.1.103, 2.5.1.21, 2.5.1.96
   2 Farnesyl diphosphate <-> diphosphate(3-) + presqualene diphosphate  (intracellular)
   Genes: SYNGTI_2856

22. 15-cis-phytoene:acceptor oxidoreductase, EC 1.3.99.-, 1.3.99.28, 1.3.99.29, 1.3.99.30, 1.3.99.31
   15-cis-phytoene + an oxidized electron acceptor <-> all-trans-phytofluene + AH2  (intracellular)
   Genes: MetaCyc_GJOT_1286_MONOMER

23. 9,9'-dicis-zeta-carotene:quinone oxidoreductase, EC 1.3.5.6
   a quinone + 9,9'-di-cis-zeta-carotene <-> a quinol + 7,9,9'-tri-cis-neurosporene  (intracellular)
   Genes: SYNGTI_1826

24. 7,9,9'-tricis-neurosporene:quinone oxidoreductase, EC 1.3.5.6
   a quinone + 7,9,9'-tri-cis-neurosporene <-> 7,7',9,9'-tetra-cis-lycopene + a quinol  (intracellular)
   Genes: SYNGTI_1826

25. 7,9,7',9'-tetracis-lycopene cis-trans-isomerase, EC 5.2.1.13
   lycopene <-> 7,7',9,9'-tetra-cis-lycopene  (intracellular)
   Genes: SYNGTI_2834

26. lycopene hydro-lyase (1-hydroxy-1,2-dihydrolycopene-forming), EC 4.2.1.131
   H2O + lycopene <-> rhodopin  (intracellular)
   Genes: MetaCyc_GJOT_1561_MONOMER

27. UDP-glucose:zeaxanthin beta-D-glucosyltransferase, EC 2.4.1.276
   2 H(+) + 2 UDP + zeaxanthin bis(beta-D-glucoside) <-> zeaxanthin + 2 UDP-D-glucose(2-)  (intracellular)
   Genes: MetaCyc_GJOT_73_MONOMER

28. 15-cis-phytoene:plastoquinone oxidoreductase, EC 1.3.5.5
   15-cis-phytoene + Plastoquinone <-> 15,9'-di-cis-phytofluene + Plastoquinol  (intracellular)
   Genes: SYNGTI_1271

29. 15,9'-dicis-phytofluene:plastoquinone oxidoreductase, EC 1.3.5.5
   9,9',15-tri-cis-zeta-carotene + Plastoquinol <-> 15,9'-di-cis-phytofluene + Plastoquinone  (intracellular)
   Genes: SYNGTI_1271

Genes: SYNGTI_1358, SYNGTI_0894, SYNGTI_2598, SYNGTI_1826, SYNGTI_1271, MetaCyc_GJOT_2644_MONOMER, SYNGTI_1983, SYNGTI_2801, SYNGTI_1272, MetaCyc_GJOT_1287_MONOMER, SYNGTI_2834, MetaCyc_GJOT_903_MONOMER, SYNGTI_2856, MetaCyc_GJOT_1286_MONOMER, MetaCyc_GJOT_1561_MONOMER, MetaCyc_GJOT_73_MONOMER

Subsystem: Carotenoid biosynthesis